AGORA2 Salmonella enterica subsp enterica serovar Typhimurium str UK 1: Methane metabolism
Organism: Salmonella enterica subsp enterica serovar Typhimurium str UK 1
6 reactions and 7 genes.

1. D-arabino-3-Hexulose 6-phosphate formaldehyde-lyase, EC 4.1.2.43
   formaldehyde + D-ribulose 5-phosphate(2-) <=> D-arabino-6-Phospho-hex-3-ulose  (cytosol)
   Genes: STMUK_RS13885
   MetaNetX MNXR5933

2. 6-phospho-3-hexuloisomerase, EC 5.3.1.27
   D-arabino-6-Phospho-hex-3-ulose <=> D-Fructose 6-phosphate  (cytosol)
   Genes: STMUK_RS13890 or (WP_001149561.1 or STMUK_RS18465)
   MetaNetX MNXR85335

3. alpha,beta-Dihydroxyethyl-TPP:formaldehyde glycolaldehydetransferase
   alpha,beta-Dihydroxyethyl-ThDP + formaldehyde <=> glycerone + H+ + Thiamine diphosphate  (cytosol)
   Genes: WP_000006777.1

4. D-Xylulose-5-phosphate:formaldehyde glycolaldehydetransferase
   formaldehyde + D-xylulose 5-phosphate(2-) <=> glycerone + Glyceraldehyde 3-phosphate  (cytosol)
   Genes: WP_000006777.1

5. formaldehyde dehydrogenase, EC 1.1.1, 1.1.1.284
   hydroxymethylglutathione + NAD+ <=> S-formylglutathionate(1-) + H+ + NADH  (cytosol)
   Genes: STMUK_RS08115
   MetaNetX MNXR2062

6. S-(hydroxymethyl)glutathione:NADP+ oxidoreductase, EC 1.1.1.284
   S-(hydroxymethyl)glutathione(1-) + NADP+ <=> S-formylglutathionate(1-) + H+ + NADPH  (cytosol)
   Genes: WP_000646113.1 or STMUK_RS08115
   MetaNetX MNXR8605